Thiamine metabolism in Clostridium sp. MD294
Subsystem of Clostridium_sp__ASF356_SEED_model (gregmedlock/bagm), a genome-scale metabolic model of Clostridium sp. MD294. It holds 6 reactions and 5 genes.
The model file names no subsystems; reactions are grouped by the subsystem or pathway that their identifiers have in BiGG, VMH, KEGG or MetaCyc, so a group may be only a fragment of its pathway.

reaction | equation | compartment | EC | gene rule | PMID
ATP:4-amino-5-hydroxymethyl-2-methylpyrimidine 5-phosphotransferase | ATP + Toxopyrimidine <-> ADP + H+ + 4-Amino-5-phosphomethyl-2-methylpyrimidine | cytosol_0 | 2.7.1.49 | fig|97138.36.peg.492 | -
ATP:4-amino-2-methyl-5-phosphomethylpyrimidine phosphotransferase | ATP + H+ + 4-Amino-5-phosphomethyl-2-methylpyrimidine <-> ADP + 4-Amino-2-methyl-5-diphosphomethylpyrimidine | cytosol_0 | 2.7.4.7 | fig|97138.36.peg.492 | -
2 methyl 4 amino 5 hydroxymethylpyrimidine diphosphate 4 methyl 5 2 phosphoethyl thiazole 2 methyl 4 aminopyridine 5 methenyltransferase | 4-Methyl-5--2-phosphoethyl-thiazole + 4-Amino-2-methyl-5-diphosphomethylpyrimidine <-> PPi + Thiamine phosphate | cytosol_0 | 2.5.1.3 | fig|97138.36.peg.470 | -
ATP thiamine diphosphotransferase | ATP + Thiamin <-> AMP + TPP + H+ | cytosol_0 | 2.7.6.2 | fig|97138.36.peg.589 | -
1-Deoxy-D-xylulose-5-phosphate pyruvate-lyase (carboxylating) | Pyruvate + H+ + Glyceraldehyde3-phosphate -> CO2 + 1-deoxy-D-xylulose5-phosphate | cytosol_0 | 2.2.1.7 | fig|97138.36.peg.2432 | -
ATP:4-methyl-5-(2-hydroxyethyl)-thiazole 2-phosphotransferase | ATP + 4-Methyl-5--2-hydroxyethyl-thiazole <-> ADP + H+ + 4-Methyl-5--2-phosphoethyl-thiazole | cytosol_0 | 2.7.1.50 | fig|97138.36.peg.471 | -